Vitamin A metabolism in Escherichia coli 8 0416
Subsystem of AGORA2 Escherichia coli 8 0416, a genome-scale metabolic model of Escherichia coli 8 0416, version 2.01. It holds 4 reactions and 9 genes.

- NAD+ + All-trans-Retinol ⇌ H+ + NADH + All-trans-Retinal in the cytosol. Retinol Dehydrogenase (All-Trans) (EC 1.1.1.1, 1.1.1.105), encoded by BF06_RS18380 or BF06_RS23505 or BF06_RS02150 or BF06_RS05840 or BF06_RS16775.
- All-trans-Retinol ⇌ 11-cis-retinol in the cytosol. Retinol Isomerase (11-Cis) (EC 5.2.1.7), encoded by WP_001216325.1.
- Palmitoyl-CoA (n-C16:0CoA) + 11-cis-retinol ⇌ 11-Cis-Retinyl-Palmitate + CoA in the cytosol. Long-Chain-Alcohol O-Fatty-Acyltransferase (EC 2.3.1.75, 2.3.1.76, 2.3.1.135), encoded by WP_000086716.1 or BF06_RS11750 or WP_000582946.1.
- Acyl coenzyme A + All-trans-Retinol ⇌ Retinyl Ester + CoA + H+ in the cytosol. Acyl-CoA:retinol O-acyltransferase, encoded by WP_000582946.1 or BF06_RS11750 or WP_000086716.1.

Genes: WP_000086716.1, BF06_RS11750, WP_000582946.1, BF06_RS18380, BF06_RS23505, BF06_RS02150, BF06_RS05840, BF06_RS16775, WP_001216325.1